# Metabolic pathways - Bacillus sp. BS34A (part 8 of 8)
KEGG pathway bacl01100
Organism: Bacillus sp. BS34A (Prokaryotes > Bacteria > Bacilli > Bacillus)
Genes are placed on KEGG's reference pathway by orthology. The organism may not use every step.

Further reactions:
Nitroalkane <=> Nitrite. Ethylnitronate + Oxygen + Reduced FMN <=> Acetaldehyde + Nitrite + FMN + H2O (R00025, EC 1.13.12.16). Catalysed by nitronate monooxygenase: yrpB (BS34A_29240).
(R)-Malate <=> Pyruvate. (R)-Malate + NAD+ <=> Pyruvate + CO2 + NADH + H+ (R00215, EC 1.1.1.83). Catalysed by tartrate dehydrogenase/decarboxylase / D-malate dehydrogenase: ycsA (BS34A_04590).
4-Hydroxy-2-oxoglutarate <=> Glyoxylate. 4-Hydroxy-2-oxoglutarate <=> Pyruvate + Glyoxylate (R00470, EC 4.1.3.42). Catalysed by 2-dehydro-3-deoxyphosphogluconate aldolase / (4S)-4-hydroxy-2-oxoglutarate aldolase: kdgA.
L-Asparagine <=> L-Aspartate. L-Asparagine + H2O <=> L-Aspartate + Ammonia (R00485, EC 3.5.1.1). Catalysed by L-asparaginase: ansZ (BS34A_03240), ansA (BS34A_25910).
L-Asparagine <=> L-Aspartate. ATP + L-Aspartate + L-Glutamine + H2O <=> AMP + Diphosphate + L-Asparagine + L-Glutamate (R00578, EC 6.3.5.4). Catalysed by asparagine synthase (glutamine-hydrolysing): asnO (BS34A_11930), asnB (BS34A_33200), asnH (BS34A_43180).
ITP <=> IMP. ITP + H2O <=> IMP + Diphosphate (R00720, EC 3.6.1.66). Catalysed by XTP/dITP diphosphohydrolase: ysnA.
ITP <=> IDP. ATP + IDP <=> ADP + ITP (R00722, EC 2.7.4.6). Catalysed by nucleoside-diphosphate kinase: ndk.
Ethanol <=> Acetaldehyde. Ethanol + NADP+ <=> Acetaldehyde + NADPH + H+ (R00746, EC 1.1.1.2). Catalysed by alcohol dehydrogenase (NADP+): adhA (BS34A_29480).
Ethanol <=> Acetaldehyde. Ethanol + NAD+ <=> Acetaldehyde + NADH + H+ (R00754, EC 1.1.1.1). Catalysed by S-(hydroxymethyl)glutathione dehydrogenase / alcohol dehydrogenase: adhB.
Maltose 6'-phosphate <=> D-Glucose 6-phosphate. H2O + Maltose 6'-phosphate <=> D-Glucose + D-Glucose 6-phosphate (R00838, EC 3.2.1.122). Catalysed by maltose-6'-phosphate glucosidase: malA.
D-Sorbitol <=> D-Fructose. D-Sorbitol + NAD+ <=> D-Fructose + NADH + H+ (R00875, EC 1.1.1.14). Catalysed by L-iditol 2-dehydrogenase: gutB.
D-Ribose <=> D-Ribose 5-phosphate. ATP + D-Ribose <=> ADP + D-Ribose 5-phosphate (R01051, EC 2.7.1.15). Catalysed by ribokinase: rbsK (BS34A_39050).
ADP-ribose <=> D-Ribose 5-phosphate. ADP-ribose + H2O <=> AMP + D-Ribose 5-phosphate (R01054, EC 3.6.1.13, 3.6.1.-). Catalysed by ADP-ribose diphosphatase: nudF (BS34A_25940).
Butanoylphosphate <=> Butanoyl-CoA. Butanoyl-CoA + Orthophosphate <=> CoA + Butanoylphosphate (R01174, EC 2.3.1.19). Catalysed by phosphate butyryltransferase: ptb (BS34A_26450).
2-Oxosuccinamate <=> Oxaloacetate. 2-Oxosuccinamate + H2O <=> Oxaloacetate + Ammonia (R00348, EC 3.5.1.3). Catalysed by omega-amidase: mtnU.
Acyl-[acyl-carrier protein] <=> trans-2,3-Dehydroacyl-[acyl-carrier protein]. Acyl-[acyl-carrier protein] + NADP+ <=> trans-2,3-Dehydroacyl-[acyl-carrier protein] + NADPH + H+ (R01404, EC 1.3.1.10, 1.3.1.104). Catalysed by enoyl-[acyl-carrier protein] reductase I: fabI; enoyl-[acyl-carrier protein] reductase III: fabL.
1,4-beta-D-Xylan <=> D-Xylose. D-Xylose + 1,4-beta-D-Xylan <=> 1,4-beta-D-Xylan + H2O (R01433, EC 3.2.1.37). Catalysed by xylan 1,4-beta-xylosidase: xynB (BS34A_19460).
D-Xylose <=> D-Xylulose (R01432, EC 5.3.1.5). Catalysed by xylose isomerase: xylA.
Cob(I)alamin <=> Cobamide coenzyme. ATP + Cob(I)alamin <=> Triphosphate + Cobamide coenzyme (R01492, EC 2.5.1.17). Catalysed by cob(I)alamin adenosyltransferase: yvqK.
Deoxycytidine <=> dCMP. dCMP + H2O <=> Deoxycytidine + Orthophosphate (R01664, EC 3.1.3.5). Catalysed by 5'-nucleotidase: yunD; 2',3'-cyclic-nucleotide 2'-phosphodiesterase / 3'-nucleotidase / 5'-nucleotidase: yfkN.
Deoxycytidine <=> dCMP. ATP + Deoxycytidine <=> ADP + dCMP (R01666, EC 2.7.1.74). Catalysed by deoxyadenosine/deoxycytidine kinase: dck.
Butanoylphosphate <=> Butanoic acid. ATP + Butanoic acid <=> ADP + Butanoylphosphate (R01688, EC 2.7.2.7). Catalysed by butyrate kinase: buk (BS34A_26430).
Butanoic acid <=> Butanoyl-CoA. Butanoyl-CoA + Acetate <=> Butanoic acid + Acetyl-CoA (R01179, EC 2.8.3.8). Catalysed by acetate CoA/acetoacetate CoA-transferase beta subunit: yodR.
(R)-S-Lactoylglutathione <=> (R)-Lactate. (R)-S-Lactoylglutathione + H2O <=> Glutathione + (R)-Lactate (R01736, EC 3.1.2.6). Catalysed by hydroxyacylglutathione hydrolase: pksB_2 (BS34A_27200).
2-Keto-D-gluconic acid <=> D-Gluconic acid. D-Gluconic acid + NADP+ <=> 2-Keto-D-gluconic acid + NADPH + H+ (R01739, EC 1.1.1.215). Catalysed by glyoxylate/hydroxypyruvate/2-ketogluconate reductase: yvcT.
O-Acetyl-L-homoserine <=> L-Homoserine. Acetyl-CoA + L-Homoserine <=> CoA + O-Acetyl-L-homoserine (R01776, EC 2.3.1.31). Catalysed by homoserine O-succinyltransferase/O-acetyltransferase: metA.
O-Acetyl-L-homoserine <=> L-Homocysteine. O-Acetyl-L-homoserine + Thiosulfate + Thioredoxin + H+ <=> L-Homocysteine + Sulfite + Thioredoxin disulfide + Acetate (R02026). Catalysed by cystathionine gamma-synthase: yjcI.
Imidazole-4-acetaldehyde <=> Imidazole-4-acetate. Imidazole-4-acetaldehyde + NAD+ + H2O <=> Imidazole-4-acetate + NADH + H+ (R04065, EC 1.2.1.3). Catalysed by aldehyde dehydrogenase (NAD+): dhaS, ywdH, aldY, aldX.
N-Methylhistamine <=> Methylimidazole acetaldehyde. N-Methylhistamine + H2O + Oxygen <=> Methylimidazole acetaldehyde + Ammonia + Hydrogen peroxide (R04674, EC 1.4.3.4). Catalysed by monoamine oxidase: yobN.
D-Mannitol 1-phosphate <=> D-Fructose 6-phosphate. D-Mannitol 1-phosphate + NAD+ <=> D-Fructose 6-phosphate + NADH + H+ (R00758, EC 1.1.1.17). Catalysed by mannitol-1-phosphate 5-dehydrogenase: mtlD (BS34A_04580).
(S)-Lactaldehyde <=> Methylglyoxal. (S)-Lactaldehyde + NADP+ <=> Methylglyoxal + NADPH + H+ (R02260, EC 1.1.1.283). Catalysed by methylglyoxal/glyoxal reductase: ytbE (BS34A_31680), yvgN (BS34A_36460).
Nicotinamide-beta-riboside <=> Nicotinamide. Nicotinamide-beta-riboside + Orthophosphate <=> Nicotinamide + alpha-D-Ribose 1-phosphate (R02294, EC 2.4.2.1). Catalysed by purine-nucleoside phosphorylase: pupG; purine-nucleoside phosphorylase: deoD.
Nicotinamide-beta-riboside <=> Nicotinamide D-ribonucleotide. Nicotinamide D-ribonucleotide + H2O <=> Nicotinamide-beta-riboside + Orthophosphate (R02323, EC 3.1.3.5). Catalysed by 5'-nucleotidase: yunD; 2',3'-cyclic-nucleotide 2'-phosphodiesterase / 3'-nucleotidase / 5'-nucleotidase: yfkN.
Nicotinamide D-ribonucleotide <=> NAD+. ATP + Nicotinamide D-ribonucleotide <=> Diphosphate + NAD+ (R00137, EC 2.7.7.18). Catalysed by nicotinate-nucleotide adenylyltransferase: nadD.
L-Rhamnose <=> L-Rhamnulose (R02437, EC 5.3.1.14). Catalysed by L-rhamnose isomerase: yulE (BS34A_34120).
L-Rhamnulose <=> L-Rhamnulose 1-phosphate. ATP + L-Rhamnulose <=> ADP + L-Rhamnulose 1-phosphate (R03014, EC 2.7.1.5). Catalysed by rhamnulokinase: yulC.
Deoxycytidine <=> Deoxyuridine. Deoxycytidine + H2O <=> Deoxyuridine + Ammonia (R02485, EC 3.5.4.5). Catalysed by cytidine deaminase: cdd.
Deoxyuridine <=> dUMP. ATP + Deoxyuridine <=> ADP + dUMP (R02099, EC 2.7.1.21). Catalysed by thymidine kinase: tdk.
Deoxyuridine <=> dUMP. dUMP + H2O <=> Deoxyuridine + Orthophosphate (R02102, EC 3.1.3.5). Catalysed by 5'-nucleotidase: yunD; 2',3'-cyclic-nucleotide 2'-phosphodiesterase / 3'-nucleotidase / 5'-nucleotidase: yfkN.
Deoxyuridine <=> Uracil. Deoxyuridine + Orthophosphate <=> Uracil + 2-Deoxy-D-ribose 1-phosphate (R02484, EC 2.4.2.2, 2.4.2.1). Catalysed by pyrimidine-nucleoside phosphorylase: pdp; purine-nucleoside phosphorylase: pupG; purine-nucleoside phosphorylase: deoD.
(R)-S-Lactoylglutathione <=> Methylglyoxal. (R)-S-Lactoylglutathione <=> Glutathione + Methylglyoxal (R02530, EC 4.4.1.5). Catalysed by lactoylglutathione lyase: BS34A_08150, BS34A_31310, gloA (BS34A_41560), BS34A_44230.
Mannitol <=> D-Mannitol 1-phosphate. Protein N(pi)-phospho-L-histidine + Mannitol <=> Protein histidine + D-Mannitol 1-phosphate (R02704, EC 2.7.1.197). Catalysed by mannitol PTS system EIIA component: mtlF (BS34A_04570); mannitol PTS system EIICBA or EIICB component: mtlA (BS34A_04560).
beta-D-Fructose 6-phosphate <=> alpha-D-Glucose 6-phosphate. alpha-D-Glucose 6-phosphate <=> beta-D-Fructose 6-phosphate (R02740, EC 5.3.1.9). Catalysed by glucose-6-phosphate isomerase: pgi.
2-Deoxy-D-ribose 1-phosphate <=> 2-Deoxy-D-ribose 5-phosphate (R02749, EC 5.4.2.7). Catalysed by phosphopentomutase: drm.
2-Deoxy-D-ribose 5-phosphate <=> D-Glyceraldehyde 3-phosphate. 2-Deoxy-D-ribose 5-phosphate <=> D-Glyceraldehyde 3-phosphate + Acetaldehyde (R01066, EC 4.1.2.4). Catalysed by deoxyribose-phosphate aldolase: deoC (BS34A_42680).
2-Deoxy-D-ribose 5-phosphate <=> Deoxyribose. 2-Deoxy-D-ribose 5-phosphate + ADP <=> Deoxyribose + ATP (R02750, EC 2.7.1.15). Catalysed by ribokinase: rbsK.
3-Oxoacyl-[acyl-carrier protein] <=> (3R)-3-Hydroxyacyl-[acyl-carrier protein]. (3R)-3-Hydroxyacyl-[acyl-carrier protein] + NADP+ <=> 3-Oxoacyl-[acyl-carrier protein] + NADPH + H+ (R02767, EC 1.1.1.100). Catalysed by 3-oxoacyl-[acyl-carrier protein] reductase: yjdA, fabG_1, fabG_2, fabG_4, yusR, yvaG.
(3R)-3-Hydroxyacyl-[acyl-carrier protein] <=> trans-2,3-Dehydroacyl-[acyl-carrier protein]. (3R)-3-Hydroxyacyl-[acyl-carrier protein] <=> trans-2,3-Dehydroacyl-[acyl-carrier protein] + H2O (R10208, EC 4.2.1.59). Catalysed by 3-hydroxyacyl-[acyl-carrier-protein] dehydratase: fabZ_1, fabZ_2.
UDP-N-acetylmuramoyl-L-alanine <=> UDP-N-acetylmuramoyl-L-alanyl-D-glutamate. ATP + UDP-N-acetylmuramoyl-L-alanine + D-Glutamate <=> ADP + Orthophosphate + UDP-N-acetylmuramoyl-L-alanyl-D-glutamate (R02783, EC 6.3.2.9). Catalysed by UDP-N-acetylmuramoylalanine--D-glutamate ligase: murD (BS34A_16820).
UDP-N-acetylmuramoyl-L-alanyl-gamma-D-glutamyl-L-lysine <=> UDPMurNAc(oyl-L-Ala-D-gamma-Glu-L-Lys-D-Ala-D-Ala). ATP + UDP-N-acetylmuramoyl-L-alanyl-gamma-D-glutamyl-L-lysine + D-Alanyl-D-alanine <=> ADP + Orthophosphate + UDPMurNAc(oyl-L-Ala-D-gamma-Glu-L-Lys-D-Ala-D-Ala) (R04573, EC 6.3.2.10). Catalysed by UDP-N-acetylmuramoyl-tripeptide--D-alanyl-D-alanine ligase: murF.
UDPMurNAc(oyl-L-Ala-D-gamma-Glu-L-Lys-D-Ala-D-Ala) <=> MurAc(oyl-L-Ala-D-gamma-Glu-L-Lys-D-Ala-D-Ala)-diphospho-undecaprenol. UDPMurNAc(oyl-L-Ala-D-gamma-Glu-L-Lys-D-Ala-D-Ala) + di-trans,poly-cis-Undecaprenyl phosphate <=> UMP + MurAc(oyl-L-Ala-D-gamma-Glu-L-Lys-D-Ala-D-Ala)-diphospho-undecaprenol (R05629, EC 2.7.8.13). Catalysed by phospho-N-acetylmuramoyl-pentapeptide-transferase: mraY.
MurAc(oyl-L-Ala-D-gamma-Glu-L-Lys-D-Ala-D-Ala)-diphospho-undecaprenol <=> Undecaprenyl-diphospho-N-acetylmuramoyl-(N-acetylglucosamine)-L-alanyl-gamma-D-glutamyl-L-lysyl-D-alanyl-D-alanine. MurAc(oyl-L-Ala-D-gamma-Glu-L-Lys-D-Ala-D-Ala)-diphospho-undecaprenol + UDP-N-acetyl-alpha-D-glucosamine <=> Undecaprenyl-diphospho-N-acetylmuramoyl-(N-acetylglucosamine)-L-alanyl-gamma-D-glutamyl-L-lysyl-D-alanyl-D-alanine + UDP (R05662, EC 2.4.1.227). Catalysed by UDP-N-acetylglucosamine--N-acetylmuramyl-(pentapeptide) pyrophosphoryl-undecaprenol N-acetylglucosamine transferase: murG.
XTP <=> Xanthosine 5'-phosphate. XTP + H2O <=> Xanthosine 5'-phosphate + Diphosphate (R02720, EC 3.6.1.66). Catalysed by XTP/dITP diphosphohydrolase: ysnA.
5-Hydroxyindoleacetaldehyde <=> Serotonin. Serotonin + H2O + Oxygen <=> 5-Hydroxyindoleacetaldehyde + Ammonia + Hydrogen peroxide (R02908, EC 1.4.3.4). Catalysed by monoamine oxidase: yobN.
Pantetheine <=> Pantetheine 4'-phosphate. ATP + Pantetheine <=> ADP + Pantetheine 4'-phosphate (R02971, EC 2.7.1.33). Catalysed by type I pantothenate kinase: coaA; type III pantothenate kinase: coaX.
3-Mercaptolactate <=> Mercaptopyruvate. 3-Mercaptolactate + NAD+ <=> Mercaptopyruvate + NADH + H+ (R03104, EC 1.1.1.27). Catalysed by L-lactate dehydrogenase: ldh.
UDP-N-acetylmuramoyl-L-alanine <=> UDP-N-acetylmuramate. ATP + UDP-N-acetylmuramate + L-Alanine <=> ADP + Orthophosphate + UDP-N-acetylmuramoyl-L-alanine (R03193, EC 6.3.2.8). Catalysed by UDP-N-acetylmuramate--alanine ligase: murC (BS34A_32460).
O-Acetyl-L-homoserine <=> L-Cystathionine. O-Acetyl-L-homoserine + L-Cysteine <=> L-Cystathionine + Acetate (R03217, EC 2.5.1.48). Catalysed by cystathionine gamma-synthase: yjcI.
4-Trimethylammoniobutanal <=> 4-Trimethylammoniobutanoate. 4-Trimethylammoniobutanal + NAD+ + H2O <=> 4-Trimethylammoniobutanoate + NADH + H+ (R03283, EC 1.2.1.3). Catalysed by aldehyde dehydrogenase (NAD+): dhaS, ywdH, aldY, aldX.
3-Hydroxyphenylacetate <=> 3,4-Dihydroxyphenylacetate. 3-Hydroxyphenylacetate + Oxygen + NADH + H+ <=> 3,4-Dihydroxyphenylacetate + NAD+ + H2O (R03299, EC 1.14.14.9). Catalysed by 4-hydroxyphenylacetate 3-monooxygenase: yoaI.
2-Carboxy-2,5-dihydro-5-oxofuran-2-acetate <=> 2-Oxo-2,3-dihydrofuran-5-acetate. 2-Carboxy-2,5-dihydro-5-oxofuran-2-acetate <=> 2-Oxo-2,3-dihydrofuran-5-acetate + CO2 (R03470, EC 4.1.1.44). Catalysed by 4-carboxymuconolactone decarboxylase: BS34A_29470.
2',3'-Cyclic AMP <=> 3'-AMP. 2',3'-Cyclic AMP + H2O <=> 3'-AMP (R03537, EC 3.1.4.16). Catalysed by 2',3'-cyclic-nucleotide 2'-phosphodiesterase / 3'-nucleotidase / 5'-nucleotidase: yfkN; 2',3'-cyclic-nucleotide 2'-phosphodiesterase: BS34A_18640.
3'-AMP <=> Adenosine. 3'-AMP + H2O <=> Adenosine + Orthophosphate (R01562, EC 3.1.3.6). Catalysed by 2',3'-cyclic-nucleotide 2'-phosphodiesterase / 3'-nucleotidase / 5'-nucleotidase: yfkN.
2',3'-Cyclic UMP <=> 3'-UMP. 2',3'-Cyclic UMP + H2O <=> 3'-UMP (R03538, EC 3.1.4.16). Catalysed by 2',3'-cyclic-nucleotide 2'-phosphodiesterase / 3'-nucleotidase / 5'-nucleotidase: yfkN; 2',3'-cyclic-nucleotide 2'-phosphodiesterase: BS34A_18640.
3'-UMP <=> Uridine. 3'-UMP + H2O <=> Uridine + Orthophosphate (R01877, EC 3.1.3.6). Catalysed by 2',3'-cyclic-nucleotide 2'-phosphodiesterase / 3'-nucleotidase / 5'-nucleotidase: yfkN.
Carbamate <=> Carbamoyl phosphate. ATP + Carbamate <=> ADP + Carbamoyl phosphate (R01395, EC 6.3.5.5). Catalysed by carbamoyl-phosphate synthase large subunit: carB_1, carB_2; carbamoyl-phosphate synthase small subunit: carA, pyrAA.
D-Allose 6-phosphate <=> D-Allulose 6-phosphate (R09030, EC 5.3.1.6). Catalysed by ribose 5-phosphate isomerase B: ywlF.
L-Selenocysteine <=> L-Alanine + Hydrogen selenide. L-Selenocysteine + Reduced acceptor <=> Hydrogen selenide + L-Alanine + Acceptor (R03599, EC 4.4.1.16). Catalysed by cysteine desulfurase / selenocysteine lyase: ycbU (BS34A_03210), sufS (BS34A_35660).
Aminoacetone <=> Methylglyoxal. Aminoacetone + H2O + Oxygen <=> Methylglyoxal + Ammonia + Hydrogen peroxide (R02529, EC 1.4.3.4). Catalysed by monoamine oxidase: yobN.
Phylloquinone <=> Phylloquinol. Phylloquinone + NADH + H+ <=> Phylloquinol + NAD+ (R03816, EC 1.6.5.2). Catalysed by NAD(P)H dehydrogenase (quinone): pnpB.
Glutaminyl-tRNA <=> L-Glutamyl-tRNA(Gln). Glutaminyl-tRNA + L-Glutamate + Orthophosphate + ADP <=> L-Glutamyl-tRNA(Gln) + L-Glutamine + ATP + H2O (R03905, EC 6.3.5.7). Catalysed by aspartyl-tRNA(Asn)/glutamyl-tRNA(Gln) amidotransferase subunit A: gatA (BS34A_07650); aspartyl-tRNA(Asn)/glutamyl-tRNA(Gln) amidotransferase subunit B: gatB (BS34A_07660); aspartyl-tRNA(Asn)/glutamyl-tRNA(Gln) amidotransferase subunit C: gatC (BS34A_07640).
L-Glutamyl-tRNA(Gln) <=> L-Glutamate. ATP + L-Glutamate + tRNA(Gln) <=> AMP + Diphosphate + L-Glutamyl-tRNA(Gln) (R03651, EC 6.1.1.24). Catalysed by nondiscriminating glutamyl-tRNA synthetase: gltX.
2',3'-Cyclic CMP <=> 3'-CMP. 2',3'-Cyclic CMP + H2O <=> 3'-CMP (R03929, EC 3.1.4.16). Catalysed by 2',3'-cyclic-nucleotide 2'-phosphodiesterase / 3'-nucleotidase / 5'-nucleotidase: yfkN; 2',3'-cyclic-nucleotide 2'-phosphodiesterase: BS34A_18640.
3'-CMP <=> Cytidine. 3'-CMP + H2O <=> Cytidine + Orthophosphate (R02370, EC 3.1.3.6). Catalysed by 2',3'-cyclic-nucleotide 2'-phosphodiesterase / 3'-nucleotidase / 5'-nucleotidase: yfkN.
alpha-D-Galactosyl-(1->4)-beta-D-galactosyl-(1->4)-beta-D-glucosyl-(1<->1)-ceramide <=> Lactosylceramide. alpha-D-Galactosyl-(1->4)-beta-D-galactosyl-(1->4)-beta-D-glucosyl-(1<->1)-ceramide + H2O <=> D-Galactose + Lactosylceramide (R03618, EC 3.2.1.22). Catalysed by alpha-galactosidase: melA.
2-Methylbut-2-enoyl-CoA <=> (S)-2-Methylbutanoyl-CoA. (S)-2-Methylbutanoyl-CoA + Acceptor <=> 2-Methylbut-2-enoyl-CoA + Reduced acceptor (R03172, EC 1.3.8.1). Catalysed by butyryl-CoA dehydrogenase: acdA.
5-Hydroxyindoleacetaldehyde <=> 5-Hydroxyindoleacetate. 5-Hydroxyindoleacetaldehyde + NAD+ + H2O <=> 5-Hydroxyindoleacetate + H+ + NADH (R04903, EC 1.2.1.3). Catalysed by aldehyde dehydrogenase (NAD+): dhaS, ywdH, aldY, aldX.
5-Hydroxykynurenamine <=> 4,6-Dihydroxyquinoline. 5-Hydroxykynurenamine + H2O + Oxygen <=> 4,6-Dihydroxyquinoline + Ammonia + Hydrogen peroxide + H2O (R04908, EC 1.4.3.4). Catalysed by monoamine oxidase: yobN.
L-Selenocysteine <=> L-Selenocystathionine. O-Phosphorylhomoserine + L-Selenocysteine <=> L-Selenocystathionine + Orthophosphate (R04944, EC 2.5.1.48). Catalysed by cystathionine gamma-synthase: yjcI.
L-Selenocystathionine <=> Selenohomocysteine. L-Selenocystathionine + H2O <=> Selenohomocysteine + Ammonia + Pyruvate (R04941, EC 4.4.1.13). Catalysed by cysteine-S-conjugate beta-lyase: yjcJ; cysteine-S-conjugate beta-lyase: patB.
Selenohomocysteine <=> L-Selenomethionine. Selenohomocysteine + 5-Methyltetrahydropteroyltri-L-glutamate <=> L-Selenomethionine + Tetrahydropteroyltri-L-glutamate (R09365, EC 2.1.1.13, 2.1.1.14). Catalysed by 5-methyltetrahydropteroyltriglutamate--homocysteine methyltransferase: metE_1; methionine synthase / methylenetetrahydrofolate reductase (NADH): yitJ.
L-Selenomethionine <=> Selenomethionyl-tRNA(Met). ATP + L-Selenomethionine + tRNA(Met) <=> AMP + Diphosphate + Selenomethionyl-tRNA(Met) (R04773, EC 6.1.1.10). Catalysed by methionyl-tRNA synthetase: metS (BS34A_00550).
L-Selenocysteine <=> L-Selenocystathionine. O-Succinyl-L-homoserine + L-Selenocysteine <=> L-Selenocystathionine + Succinate (R04946, EC 2.5.1.48). Catalysed by cystathionine gamma-synthase: yjcI.
2',3'-Cyclic GMP <=> Guanosine 3'-phosphate. 2',3'-Cyclic GMP + H2O <=> Guanosine 3'-phosphate (R05135, EC 3.1.4.16). Catalysed by 2',3'-cyclic-nucleotide 2'-phosphodiesterase / 3'-nucleotidase / 5'-nucleotidase: yfkN; 2',3'-cyclic-nucleotide 2'-phosphodiesterase: BS34A_18640.
Guanosine 3'-phosphate <=> Guanosine. Guanosine 3'-phosphate + H2O <=> Guanosine + Orthophosphate (R02148, EC 3.1.3.6). Catalysed by 2',3'-cyclic-nucleotide 2'-phosphodiesterase / 3'-nucleotidase / 5'-nucleotidase: yfkN.
trans-3-Chloroacrylic acid <=> trans-3-Chloroallyl aldehyde. trans-3-Chloroallyl aldehyde + H2O <=> trans-3-Chloroacrylic acid + 2 H+ (R05237, EC 1.2.1.3). Catalysed by aldehyde dehydrogenase (NAD+): dhaS, ywdH, aldY, aldX.
trans-3-Chloroallyl aldehyde <=> trans-3-Chloro-2-propene-1-ol. trans-3-Chloro-2-propene-1-ol + NAD+ <=> trans-3-Chloroallyl aldehyde + NADH + H+ (R05233, EC 1.1.1.1). Catalysed by S-(hydroxymethyl)glutathione dehydrogenase / alcohol dehydrogenase: adhB.
cis-3-Chloroacrylic acid <=> cis-3-Chloroallyl aldehyde. cis-3-Chloroallyl aldehyde + H2O <=> cis-3-Chloroacrylic acid + 2 H+ (R05238, EC 1.2.1.3). Catalysed by aldehyde dehydrogenase (NAD+): dhaS, ywdH, aldY, aldX.
cis-3-Chloroallyl aldehyde <=> cis-3-Chloro-2-propene-1-ol. cis-3-Chloro-2-propene-1-ol + NAD+ <=> cis-3-Chloroallyl aldehyde + NADH + H+ (R05234, EC 1.1.1.1). Catalysed by S-(hydroxymethyl)glutathione dehydrogenase / alcohol dehydrogenase: adhB.
Chloroacetic acid <=> Chloroacetaldehyde. Chloroacetaldehyde + NAD+ + H2O <=> Chloroacetic acid + NADH + H+ (R05286, EC 1.2.1.3). Catalysed by aldehyde dehydrogenase (NAD+): dhaS, ywdH, aldY, aldX.
Chloroacetic acid <=> Glycolate. Chloroacetic acid + H2O <=> Glycolate + Hydrochloric acid (R05287, EC 3.8.1.2). Catalysed by 2-haloacid dehalogenase: yfnB (BS34A_08330).
4-Chlorocatechol <=> 5-Chloro-2-hydroxymuconic semialdehyde. 4-Chlorocatechol + Oxygen <=> 5-Chloro-2-hydroxymuconic semialdehyde (R05406, EC 1.13.11.2). Catalysed by catechol 2,3-dioxygenase: catE.
D-Galactarate <=> 5-Dehydro-4-deoxy-D-glucarate. D-Galactarate <=> 5-Dehydro-4-deoxy-D-glucarate + H2O (R05608, EC 4.2.1.42). Catalysed by galactarate dehydratase: garD (BS34A_03050).
(R,R)-Tartaric acid <=> 2-Hydroxy-3-oxosuccinate. (R,R)-Tartaric acid + NAD+ <=> 2-Hydroxy-3-oxosuccinate + NADH + H+ (R06180, EC 1.1.1.93). Catalysed by tartrate dehydrogenase/decarboxylase / D-malate dehydrogenase: ycsA.
(R)-Lipoate <=> Lipoyl-AMP. ATP + (R)-Lipoate <=> Diphosphate + Lipoyl-AMP (R07770, EC 6.3.1.20). Catalysed by lipoate---protein ligase: yhfJ.
1D-chiro-Inositol <=> 1-Keto-D-chiro-inositol. 1D-chiro-Inositol + NAD+ <=> 1-Keto-D-chiro-inositol + NADH + H+ (R09951, EC 1.1.1.369). Catalysed by myo-inositol 2-dehydrogenase / D-chiro-inositol 1-dehydrogenase: yrbE, iolG.
1-Keto-D-chiro-inositol <=> 2,4,6/3,5-Pentahydroxycyclohexanone (R09952, EC 5.3.99.11). Catalysed by 2-keto-myo-inositol isomerase: iolI (BS34A_42940).
scyllo-Inositol <=> 2,4,6/3,5-Pentahydroxycyclohexanone. scyllo-Inositol + NAD+ <=> 2,4,6/3,5-Pentahydroxycyclohexanone + NADH + H+ (R09953, EC 1.1.1.370). Catalysed by scyllo-inositol 2-dehydrogenase (NAD+): yisS (BS34A_11990).
scyllo-Inositol <=> 2,4,6/3,5-Pentahydroxycyclohexanone. scyllo-Inositol + NADP+ <=> 2,4,6/3,5-Pentahydroxycyclohexanone + NADPH + H+ (R09954, EC 1.1.1.371, 1.1.1.-). Catalysed by scyllo-inositol 2-dehydrogenase (NADP+): yvaA (BS34A_36590); scyllo-inositol 2-dehydrogenase (NADP+): yulF (BS34A_34110).
(S)-2-Aminobutanoate <=> 2-Oxobutanoate. (S)-2-Aminobutanoate + 2-Oxoglutarate <=> 2-Oxobutanoate + L-Glutamate (R10991, EC 2.6.1.42). Catalysed by branched-chain amino acid aminotransferase: ybgE, ywaA.
(R)-Lipoate <=> Enzyme N6-(lipoyl)lysine. ATP + (R)-Lipoate + [Lipoyl-carrier protein]-L-lysine <=> Protein N6-(lipoyl)lysine + AMP + Diphosphate (R11143, EC 6.3.1.20). Catalysed by lipoate---protein ligase: yhfJ.
Isomaltose <=> D-Glucose. Isomaltose + H2O <=> alpha-D-Glucose + D-Glucose (R01718, EC 3.2.1.10). Catalysed by oligo-1,6-glucosidase: ycdG, malL.
Oxamate <=> Oxalate. Oxamate + H2O <=> Oxalate + Ammonia (R11617, EC 3.5.1.126). Catalysed by oxamate amidohydrolase: ywrD.
Acyl-[acyl-carrier protein] <=> Acyl phosphate. Acyl-[acyl-carrier protein] + Orthophosphate <=> Acyl phosphate + Acyl-carrier protein (R12240, EC 2.3.1.274). Catalysed by phosphate acyltransferase: plsX (BS34A_17570).
(R)-Lipoate <=> Lipoylprotein. ATP + (R)-Lipoate + Glycine cleavage system H <=> Lipoylprotein + AMP + Diphosphate (R12433, EC 6.3.1.20). Catalysed by lipoate---protein ligase: yhfJ.
Dihydrolipoate <=> Dihydrolipoyl-AMP. ATP + Dihydrolipoate <=> Dihydrolipoyl-AMP + Diphosphate (R12434). Catalysed by lipoate---protein ligase: yhfJ.
Acyl-[acyl-carrier protein] + Malonyl-[acyl-carrier protein] <=> 3-Oxoacyl-[acyl-carrier protein] + CO2 + Acyl-carrier protein (R02768, EC 2.3.1.179). Catalysed by 3-oxoacyl-[acyl-carrier-protein] synthase II: fabF.

Other genes on the map:
atpB (BS34A_40020): ATP synthase subunit a [K02108]
atpF (BS34A_40000): ATP synthase subunit b [K02109]
atpE (BS34A_40010): ATP synthase subunit c [K02110]
atpA (BS34A_39980): ATP synthase subunit alpha [K02111; EC 7.1.2.2, 7.2.2.1]
atpD (BS34A_39960): ATP synthase subunit beta [K02112; EC 7.1.2.2, 7.2.2.1]
atpH (BS34A_39990): ATP synthase subunit delta [K02113]
atpC (BS34A_39950): ATP synthase epsilon chain [K02114]
atpG (BS34A_39970): ATP synthase gamma chain [K02115]
ctaD (BS34A_16500): cytochrome c oxidase subunit 1 [K02274; EC 7.1.1.9]
ctaC (BS34A_16490): cytochrome c oxidase subunit 2 [K02275; EC 7.1.1.9]
ctaE (BS34A_16510): cytochrome c oxidase subunit 3 [K02276; EC 7.1.1.9]
ctaF (BS34A_16520): cytochrome c oxidase subunit 4B [K02277; EC 7.1.1.9]
nagBB (BS34A_02900): glucosamine-6-phosphate deaminase 2 [K02564; EC 3.5.99.6]
nagBA (BS34A_38120): glucosamine-6-phosphate deaminase 1 [K02564; EC 3.5.99.6]
ndh (BS34A_13610): NADH dehydrogenase-like protein YjlD [K03885; EC 1.6.5.9]
yumB (BS34A_35060): NADH dehydrogenase-like protein YumB [K03885; EC 1.6.5.9]
yutJ (BS34A_35160): NADH dehydrogenase-like protein YutJ [K03885; EC 1.6.5.9]
qcrA (BS34A_24850): menaquinol-cytochrome c reductase iron-sulfur subunit [K03886; EC 7.1.1.8]
qcrB (BS34A_24840): menaquinol-cytochrome c reductase cytochrome b subunit [K03887; EC 7.1.1.8]
qcrC (BS34A_24830): menaquinol-cytochrome c reductase cytochrome b/c subunit [K03888; EC 7.1.1.8]
ponA (BS34A_24600): penicillin-binding protein 1A/1B [K05366; EC 2.4.99.28, 3.4.16.4]
dacA (BS34A_00160): D-alanyl-D-alanine carboxypeptidase DacA [K07258; EC 3.4.16.4]
dacB (BS34A_25500): D-alanyl-D-alanine carboxypeptidase DacB [K07258; EC 3.4.16.4]
dacF (BS34A_25800): D-alanyl-D-alanine carboxypeptidase DacF [K07258; EC 3.4.16.4]
dacC (BS34A_20330): D-alanyl-D-alanine carboxypeptidase DacC [K07259; EC 3.4.16.4, 3.4.21.-]
yodJ (BS34A_21750): carboxypeptidase YodJ [K07260; EC 3.4.17.14]
spoVD (BS34A_16790): stage V sporulation protein D [K08384]
pbpB (BS34A_16780): penicillin-binding protein 2B [K08724]
pbpF (BS34A_11270): penicillin-binding protein 1F [K12555; EC 2.4.99.28, 3.4.16.4]
pbpD (BS34A_34470): penicillin-binding protein 4 [K18770; EC 2.4.99.28, 3.4.16.4]
pbpG (BS34A_40650): penicillin-binding protein 2D [K21464; EC 2.4.99.28, 3.4.16.4]
pbpH_2 (BS34A_27410): penicillin-binding enzyme for formation of rod-shaped peptidoglycan cell wall [K21465]
pbpH_1 (BS34A_15540): penicillin-binding enzyme for formation of rod-shaped peptidoglycan cell wall [K21466]
pbpE_1 (BS34A_02190): penicillin-binding protein 4* [K21469; EC 3.4.16.4]

Modules complete in this genome:
Valine/isoleucine biosynthesis, pyruvate => valine / 2-oxobutanoate => isoleucine (M00019)
Serine biosynthesis, glycerate-3P => serine (M00020)
Cysteine biosynthesis, serine => cysteine (M00021)
Shikimate pathway, phosphoenolpyruvate + erythrose-4P => chorismate (M00022)
Riboflavin biosynthesis, plants and bacteria, GTP => riboflavin/FMN/FAD (M00125)
Tetrahydrofolate biosynthesis, GTP => THF (M00126)
C10-C20 isoprenoid biosynthesis, bacteria (M00364)
Histidine biosynthesis, PRPP => histidine (M00026)
Ornithine biosynthesis, glutamate => ornithine (M00028)
De novo purine biosynthesis, PRPP + glutamine => IMP (M00048)
Adenine ribonucleotide biosynthesis, IMP => ADP,ATP (M00049)
Guanine ribonucleotide biosynthesis, IMP => GDP,GTP (M00050)
Pyrimidine ribonucleotide biosynthesis, UMP => UDP/UTP,CDP/CTP (M00052)
Deoxyribonucleotide biosynthesis, ADP/GDP/CDP/UDP => dATP/dGTP/dCTP/dUTP (M00053)
Methionine salvage pathway (M00034)
beta-Oxidation, acyl-CoA synthesis (M00086)
Polyamine biosynthesis, arginine => agmatine => putrescine => spermidine (M00133)
GABA biosynthesis, eukaryotes, putrescine => GABA (M00135)
Formaldehyde assimilation, ribulose monophosphate pathway (M00345)
Histidine degradation, histidine => N-formiminoglutamate => glutamate (M00045)
Citrate cycle, first carbon oxidation, oxaloacetate => 2-oxoglutarate (M00010)
Citrate cycle, second carbon oxidation, 2-oxoglutarate => oxaloacetate (M00011)
Glycolysis, core module involving three-carbon compounds (M00002)
Gluconeogenesis, oxaloacetate => fructose-6P (M00003)
Pentose phosphate pathway (Pentose phosphate cycle) (M00004)
PRPP biosynthesis, ribose-5P => PRPP (M00005)
Pentose phosphate pathway, oxidative phase, glucose-6P => ribulose-5P (M00006)
Glycolysis (Embden-Meyerhof pathway), glucose => pyruvate (M00001)
NAD biosynthesis, aspartate => quinolinate => NAD (M00115)
Menaquinone biosynthesis, chorismate (+ polyprenyl-PP) => menaquinol (M00116)
Pantothenate biosynthesis, valine/L-aspartate => pantothenate (M00119)
Lysine biosynthesis, acetyl-DAP pathway, aspartate => lysine (M00525)
Pentose phosphate pathway, non-oxidative phase, fructose-6P => ribose-5P (M00007)
Citrate cycle (TCA cycle, Krebs cycle) (M00009)
Proline biosynthesis, glutamate => proline (M00015)
Methionine biosynthesis, aspartate => homoserine => methionine (M00017)
Threonine biosynthesis, aspartate => homoserine => threonine (M00018)
Coenzyme A biosynthesis, pantothenate => CoA (M00120)
Biotin biosynthesis, pimeloyl-ACP/CoA => biotin (M00123)
C5 isoprenoid biosynthesis, non-mevalonate pathway (M00096)
Assimilatory sulfate reduction, sulfate => H2S (M00176)
Cytochrome bc1 complex respiratory unit (M00151)
Cytochrome c oxidase, prokaryotes (M00155)
UDP-Glc biosynthesis, Glc => UDP-Glc (M00549)
Betaine biosynthesis, choline => betaine (M00555)
Glycine cleavage system (M00621)
Galactose degradation, Leloir pathway, galactose => alpha-D-glucose-1P (M00632)
Cytochrome aa3-600 menaquinol oxidase (M00416)
Assimilatory nitrate reduction, nitrate => ammonia (M00531)
UDP-Gal biosynthesis, Gal => UDP-Gal (M00554)
Isoleucine biosynthesis, threonine => 2-oxobutanoate => isoleucine (M00570)
Galacturonate degradation, bacteria, galacturonate => pyruvate + glyceraldehyde-3P (M00631)
F-type ATPase, prokaryotes and chloroplasts (M00157)
Biotin biosynthesis, BioI pathway, long-chain-acyl-ACP => pimeloyl-ACP => biotin (M00573)
Biotin biosynthesis, BioW pathway, pimelate => pimeloyl-CoA => biotin (M00577)
Phosphate acetyltransferase-acetate kinase pathway, acetyl-CoA => acetate (M00579)
Leucine biosynthesis, 2-oxoisovalerate => 2-oxoisocaproate (M00432)
Fatty acid biosynthesis, initiation (M00082)
Fatty acid biosynthesis, elongation (M00083)
Pyruvate oxidation, pyruvate => acetyl-CoA (M00307)
Cysteine biosynthesis, methionine => cysteine (M00609)
Phosphatidylethanolamine (PE) biosynthesis, PA => PS => PE (M00093)
Arginine biosynthesis, ornithine => arginine (M00844)
Siroheme biosynthesis, glutamyl-tRNA => siroheme (M00846)
dTDP-L-Rha biosynthesis, Glc-1P => dTDP-L-Rha (M00793)
Kanosamine biosynthesis, glucose-6P => kanosamine (M00877)
Bacilysin biosynthesis, prephenate => bacilysin (M00787)
Glycogen biosynthesis, glucose-1P => glycogen/starch (M00854)
Lipoic acid biosynthesis, animals and bacteria, octanoyl-ACP => dihydrolipoyl-H => dihydrolipoyl-E2 (M00883)
Molybdenum cofactor biosynthesis, GTP => molybdenum cofactor (M00880)
Pyrimidine deoxyribonucleotide biosynthesis, UDP => dTTP (M00938)
Proline degradation, proline => glutamate (M00970)
Proline metabolism (M00972)
Guanine ribonucleotide degradation, GMP => Urate (M00959)
Heme biosynthesis, bacteria, glutamyl-tRNA => coproporphyrin III => heme (M00926)
UDP-GlcNAc biosynthesis, prokaryotes, Fru-6P => UDP-GlcNAc (M00909)
Adenine ribonucleotide degradation, AMP => Urate (M00958)
Pyridoxal phosphate biosynthesis, R5P + glyceraldehyde-3P + glutamine => pyridoxal-P (M00916)
Thiamine salvage pathway, HMP/HET => TMP (M00899)
Thiamine biosynthesis, prokaryotes, AIR (+ DXP/glycine) => TMP/TPP (M00895)
UDP-MurNAc biosynthesis, Fru-6P => UDP-MurNAc (M00995)
PreQ1 biosynthesis, GTP => 7-Aminomethyl-7-deazaguanine (M00988)
Methylcitrate cycle (M00982)

Related pathways:
Glycolysis / Gluconeogenesis; Citrate cycle (TCA cycle); Pentose phosphate pathway; Pentose and glucuronate interconversions; Fructose and mannose metabolism; Galactose metabolism; Ascorbate and aldarate metabolism; Fatty acid biosynthesis; Fatty acid degradation; Ubiquinone and other terpenoid-quinone biosynthesis; Oxidative phosphorylation; Arginine biosynthesis; Purine metabolism; Pyrimidine metabolism; Alanine, aspartate and glutamate metabolism; Glycine, serine and threonine metabolism; Monobactam biosynthesis; Cysteine and methionine metabolism; Valine, leucine and isoleucine degradation; Valine, leucine and isoleucine biosynthesis; Lysine biosynthesis; Lysine degradation; Penicillin and cephalosporin biosynthesis; Arginine and proline metabolism; Carbapenem biosynthesis; Histidine metabolism; Tyrosine metabolism; Phenylalanine metabolism; Chlorocyclohexane and chlorobenzene degradation; Benzoate degradation; Tryptophan metabolism; Phenylalanine, tyrosine and tryptophan biosynthesis; Novobiocin biosynthesis; beta-Alanine metabolism; Taurine and hypotaurine metabolism; Selenocompound metabolism; Cyanoamino acid metabolism; D-Amino acid metabolism; Glutathione metabolism; Starch and sucrose metabolism; Other glycan degradation; Amino sugar and nucleotide sugar metabolism; Streptomycin biosynthesis; Polyketide sugar unit biosynthesis; Acarbose and validamycin biosynthesis; O-Antigen nucleotide sugar biosynthesis; O-Antigen repeat unit biosynthesis; Exopolysaccharide biosynthesis; Peptidoglycan biosynthesis; Teichoic acid biosynthesis; Glycerolipid metabolism; Inositol phosphate metabolism; Glycerophospholipid metabolism; alpha-Linolenic acid metabolism; Sphingolipid metabolism; Pyruvate metabolism; Xylene degradation; Chloroalkane and chloroalkene degradation; Naphthalene degradation; Aminobenzoate degradation; Glyoxylate and dicarboxylate metabolism; Propanoate metabolism; Butanoate metabolism; C5-Branched dibasic acid metabolism; One carbon pool by folate; Methane metabolism; Carbon fixation by Calvin cycle; Other carbon fixation pathways; Thiamine metabolism; Riboflavin metabolism; Vitamin B6 metabolism; Nicotinate and nicotinamide metabolism; Pantothenate and CoA biosynthesis; Biotin metabolism; Lipoic acid metabolism; Folate biosynthesis; Porphyrin metabolism; Terpenoid backbone biosynthesis; Carotenoid biosynthesis; Pinene, camphor and geraniol degradation; Nitrogen metabolism; Sulfur metabolism; Biosynthesis of various antibiotics; Biosynthesis of various plant secondary metabolites; Biosynthesis of siderophore group nonribosomal peptides
